AGORA2 Lachnospira nov ERR1204071: Nucleotide salvage pathway
Organism: Lachnospira nov ERR1204071
4 reactions and 3 genes.
Reactions are grouped by the subsystem they have in other AGORA2 strains.

- Adenine + 5-Phospho-alpha-D-ribose 1-diphosphate -> AMP + Diphosphate in the cytoplasm. Adenine Phosphoribosyltransferase (EC 2.4.2.7, 2.4.2.8), encoded by ERR1204071.contigs.RAST.CDS.2340.
- Guanine + 5-Phospho-alpha-D-ribose 1-diphosphate -> GMP + Diphosphate in the cytoplasm. Guanine Phosphoribosyltransferase (EC 2.4.2.22, 2.4.2.7, 2.4.2.8), encoded by ERR1204071.contigs.RAST.CDS.2594.
- Hypoxanthine + 5-Phospho-alpha-D-ribose 1-diphosphate -> IMP + Diphosphate in the cytoplasm. Hypoxanthine Phosphoribosyltransferase (Hypoxanthine) (EC 2.4.2.8), encoded by ERR1204071.contigs.RAST.CDS.2594.
- 5-Phospho-alpha-D-ribose 1-diphosphate + uracil -> Diphosphate + UMP in the cytoplasm. uracil phosphoribosyltransferase (EC 2.4.2.9), encoded by unknown gene and ERR1204071.contigs.RAST.CDS.911.

Genes: ERR1204071.contigs.RAST.CDS.2340, ERR1204071.contigs.RAST.CDS.2594, ERR1204071.contigs.RAST.CDS.911